One subsystem of AGORA 1.03 Cellulosimicrobium cellulans J36, a genome-scale metabolic model of Cellulosimicrobium cellulans J36: 29 reactions and 1 gene.

- D-Arabinose + pyruvate -> 3-Deoxy-D-manno-2-octulosonate in the cytosol. 3-Deoxy-D-manno-octulosonate synthase, encoded by unknown gene.
- CTP + 3-Deoxy-D-manno-2-octulosonate -> CMP-3-deoxy-D-manno-octulosonate + Diphosphate in the cytosol. 3-deoxy-manno-octulosonate cytidylyltransferase (EC 2.7.7.38), encoded by g.216424.CDS.1341.
- CMP-3-deoxy-D-manno-octulosonate + KDO-lipid IV(A) <-> CMP + H+ + KDO(2)-lipid IV(A) in the cytosol. 3-deoxy-D-manno-octulosonic acid transferase, encoded by unknown gene.
- Dodecanoyl-ACP (n-C12:0ACP) + KDO(2)-lipid IV(A) -> acyl carrier protein + KDO(2)-lipid IV(A) with laurate in the cytosol. Endotoxin Synthesis (lauroyl transferase) (EC 2.3.1.241), encoded by unknown gene.
- KDO(2)-lipid IV(A) with laurate + Myristoyl-ACP (n-C14:0ACP) -> acyl carrier protein + KDO(2)-lipid (A) in the cytosol. Endotoxin Synthesis (myristoyl transferase) (EC 2.3.1.243), encoded by unknown gene.
- ADP-L-glycero-D-manno-heptose + KDO(2)-lipid (A) -> ADP + H+ + heptosyl-kdo2-lipidA in the cytosol. heptosyltransferase I (LPS core synthesis) (EC 2.4), encoded by unknown gene.
- ADP-L-glycero-D-manno-heptose + heptosyl-kdo2-lipidA -> ADP + H+ + heptosyl-heptosyl-kdo2-lipidA in the cytosol. heptosyltransferase II (LPS core synthesis) (EC 2), encoded by unknown gene.
- ATP + heptosyl-heptosyl-kdo2-lipidA -> ADP + H+ + phospho-heptosyl-heptosyl-kdo2-lipidA in the cytosol. LPS heptose kinase I (LPS core synthesis), encoded by unknown gene.
- ADP-L-glycero-D-manno-heptose + phospho-heptosyl-heptosyl-kdo2-lipidA -> ADP + H+ + heptosyl-phospho-heptosyl-heptosyl-kdo2-lipidA in the cytosol. heptosyltransferase III (LPS core synthesis), encoded by unknown gene.
- ATP + heptosyl-phospho-heptosyl-heptosyl-kdo2-lipidA -> ADP + H+ + phospho-heptosyl-phospho-heptosyl-heptosyl-kdo2-lipidA in the cytosol. LPS heptose kinase II (LPS core synthesis), encoded by unknown gene.
- CMP-3-deoxy-D-manno-octulosonate + phospho-heptosyl-phospho-heptosyl-heptosyl-kdo2-lipidA -> CMP + H+ + kdo-phospho-heptosyl-phospho-heptosyl-heptosyl-kdo2-lipidA in the cytosol. 3-deoxy-D-manno-octulosonic acid transferase III (LPS core biosynthesis), encoded by unknown gene.
- dTDP-L-rhamnose + kdo-phospho-heptosyl-phospho-heptosyl-heptosyl-kdo2-lipidA -> dTDP + H+ + inner core oligosaccharide lipid A (E coli) in the cytosol. rhamnosyltransferase I (LPS core biosynthesis), encoded by unknown gene.
- inner core oligosaccharide lipid A (E coli) + UDPglucose -> glucosyl-inner core oligosaccharide lipid A + H+ + UDP in the cytosol. glucosyltransferase I (LPS core synthesis), encoded by unknown gene.
- glucosyl-inner core oligosaccharide lipid A + UDPglucose -> galactosyl-glucosyl-inner core oligosaccharide lipid A + H+ + UDP in the cytosol. galactosyltransferase I (LPS core synthesis), encoded by unknown gene.
- galactosyl-glucosyl-inner core oligosaccharide lipid A + UDPglucose -> glucosyl-galactosyl-glucosyl-inner core oligosaccharide lipid A + H+ + UDP in the cytosol. glucosyltransferase II (LPS core synthesis), encoded by unknown gene.
- glucosyl-galactosyl-glucosyl-inner core oligosaccharide lipid A + UDPglucose -> glucosyl-glucosyl-galactosyl-glucosyl-inner core oligosaccharide lipid A + H+ + UDP in the cytosol. glucosyltransferase III (LPS core synthesis), encoded by unknown gene.
- ADP-L-glycero-D-manno-heptose + glucosyl-glucosyl-galactosyl-glucosyl-inner core oligosaccharide lipid A -> ADP + core oligosaccharide lipid A + H+ in the cytosol. heptosyltransferase IV (LPS core synthesis) (EC 2.4.1.56), encoded by unknown gene.
- CMP-3-deoxy-D-manno-octulosonate + 2,3,23-Tetrakis(beta-hydroxymyristoyl)-D-glucosaminyl-1,6-beta-D-glucosamine 1,4-bisphosphate -> CMP + H+ + KDO-lipid IV(A) in the cytosol. 3-deoxy-D-manno-octulosonic acid transferase (EC 2.4.99.12), encoded by unknown gene.
- Sedoheptulose 7-phosphate <-> D-Glycero-D-manno-heptose 7-phosphate in the cytosol. sedoheptulose 7-phosphate isomerase (reversible), encoded by unknown gene.
- ATP + D-Glycero-D-manno-heptose 7-phosphate -> ADP + D-Glycero-D-manno-heptose 1,7-bisphosphate + H+ in the cytosol. D-glycero-D-manno-heptose 7-phosphate kinase, encoded by unknown gene.
- D-Glycero-D-manno-heptose 1,7-bisphosphate + H2O -> D-Glycero-D-manno-heptose 1-phosphate + phosphate in the cytosol. D-glycero-D-manno-heptose 1,7-bisphosphate phosphatase, encoded by unknown gene.
- ATP + D-Glycero-D-manno-heptose 1-phosphate + H+ -> ADP-D-glycero-D-manno-heptose + Diphosphate in the cytosol. D-glycero-D-manno-hepose 1-phosphate adenyltransferase (EC 2.7.7.70), encoded by unknown gene.
- ADP-D-glycero-D-manno-heptose -> ADP-L-glycero-D-manno-heptose in the cytosol. ADP-D-glycero-D-manno-heptose epimerase (EC 5.1.3.20), encoded by unknown gene.
- dTDP-4-dehydro-6-deoxy-L-mannose(2-) + H+ + NADPH <-> dTDP-L-rhamnose + NADP+ in the cytosol. dTDP-4-dehydrorhamnose reductase, reversible, encoded by unknown gene.
- H2O + UDP-3-O-(3-hydroxytetradecanoyl)-N-acetylglucosamine -> acetate + UDP-3-O-(3-hydroxytetradecanoyl)-D-glucosamine in the cytosol. UDP-3-O-acetylglucosamine deacetylase (EC 3.5.1.108), encoded by unknown gene.
- (R)-3-Hydroxytetradecanoyl-[acyl-carrier protein] + UDP-3-O-(3-hydroxytetradecanoyl)-D-glucosamine -> acyl carrier protein + H+ + UDP-2,3-bis(3-hydroxytetradecanoyl)glucosamine in the cytosol. UDP-3-O-(3-hydroxymyristoyl)glucosamine acyltransferase (EC 2.3.1.191), encoded by unknown gene.
- 2,3-Bis(3-hydroxytetradecanoyl)-beta-D-glucosaminyl 1-phosphate + UDP-2,3-bis(3-hydroxytetradecanoyl)glucosamine -> H+ + Lipid A Disaccharide + UDP in the cytosol. Lipid A disaccaride synthase (EC 2.4.1.182), encoded by unknown gene.
- ATP + Lipid A Disaccharide -> ADP + H+ + 2,3,23-Tetrakis(beta-hydroxymyristoyl)-D-glucosaminyl-1,6-beta-D-glucosamine 1,4-bisphosphate in the cytosol. Tetraacyldisaccharide 4kinase (EC 2.7.1.130), encoded by unknown gene.
- H2O + UDP-2,3-bis(3-hydroxytetradecanoyl)glucosamine -> 2 H+ + 2,3-Bis(3-hydroxytetradecanoyl)-beta-D-glucosaminyl 1-phosphate + UMP in the cytosol. UDP-sugar hydrolase (EC 3.6.1.54), encoded by unknown gene.

Subsystem: Lipopolysaccharide biosynthesis